A KEGG organism pathway
Organism: Zoogloeaceae bacteirum Par-f-2 (Prokaryotes > Bacteria > Betaproteobacteria > unclassified Zoogloeaceae)
The steps and any description are KEGG's general ones. This genome's genes are matched to them by orthology.

[Reaction sequence 1]
Step 1: Nitrate => Nitrite. Nitrite + Acceptor + H2O <=> Nitrate + Reduced acceptor (R00798, EC 1.7.99.-). Catalysed by nitrate reductase (cytochrome): C3497_13100; nitrate reductase (cytochrome), electron transfer subunit: C3497_13085.
Alternative to step 1: Nitrate => Nitrite. 2 Ferrocytochrome + Nitrate <=> 2 Ferricytochrome + Nitrite + H2O (R03071, EC 1.9.6.1). Catalysed by nitrate reductase (cytochrome): C3497_13100.
Step 2: Nitrite => Nitric oxide. Nitric oxide + H2O + Ferricytochrome c <=> Nitrite + Ferrocytochrome c + H+ (R00783, EC 1.7.2.1). Catalysed by nitrite reductase (NO-forming) / hydroxylamine reductase: C3497_08995. Alternatively: Nitric oxide + H2O + Oxidized azurin <=> Nitrite + Reduced azurin + H+ (R00785, EC 1.7.2.1). Catalysed by nitrite reductase (NO-forming) / hydroxylamine reductase: C3497_08995.
Step 3: Nitric oxide => Nitrous oxide. 2 Nitric oxide + 2 Ferrocytochrome c + 2 H+ <=> Nitrous oxide + 2 Ferricytochrome c + H2O (R00294, EC 1.7.2.5). Catalysed by nitric oxide reductase subunit C: C3497_08895; nitric oxide reductase subunit B: C3497_08900.
Step 4: Nitrous oxide => Nitrogen. Nitrogen + 2 Ferricytochrome c + H2O <=> Nitrous oxide + 2 Ferrocytochrome c + 2 H+ (R02804, EC 1.7.2.4). Catalysed by nitrous-oxide reductase: C3497_05375.

[Further reactions]
Nitrogen => Ammonia. 16 ATP + Nitrogen + 8 Reduced ferredoxin + 8 H+ + 16 H2O <=> 16 Orthophosphate + 16 ADP + 8 Oxidized ferredoxin + 2 Ammonia + Hydrogen (R05185, EC 1.18.6.1). Catalysed by nitrogenase molybdenum-iron protein alpha chain: nifD (C3497_06305); nitrogenase iron protein NifH: nifH (C3497_06310); nitrogenase molybdenum-iron protein beta chain: nifK (C3497_06300).
Nitrite => Ammonia. Ammonia + 3 NAD+ + 2 H2O <=> Nitrite + 3 NADH + 3 H+ (R00787, EC 1.7.1.4). Catalysed by nitrite reductase [NAD(P)H] small subunit: nirD (C3497_02895); nitrite reductase [NAD(P)H] large subunit: C3497_02890.

Name of this pathway: Nitrogen cycle - Zoogloeaceae bacteirum Par-f-2
KEGG pathway zpa01310
Class: Pathway map

[Modules complete in this genome]
Denitrification, nitrate => nitrogen (M00529)
Nitrogen fixation, nitrogen => ammonia (M00175)
